One subsystem of The Consensus Genome-Scale Metabolic Model of Yeast (hongzhonglu/digital_cell_course), a genome-scale metabolic model of Saccharomyces cerevisiae S288C: 24 reactions and 28 genes.

1. acetyl-CoA synthetase, EC 6.2.1.1
   acetate + ATP + CoA -> acetyl-CoA + AMP + diphosphate  (cytoplasm)
   Genes: ACS1 or ACS2
   Evidence: PMID 8910545

2. malate synthase, EC 2.3.3.9
   acetyl-CoA + glyoxylate + H2O -> (S)-malate + CoA + H+  (cytoplasm)
   Genes: DAL7 or MLS1

3. acetyl-CoA synthetase nuclear, EC 6.2.1.1
   acetate + ATP + CoA -> acetyl-CoA + AMP + diphosphate  (nucleus)
   Genes: ACS2
   Evidence: PMID 16857587

4. homocitrate synthase, EC 2.3.3.14
   2-oxoglutarate + acetyl-CoA + H2O -> CoA + H+ + homocitrate  (nucleus)
   Genes: LYS21 or LYS20
   Note: MetaNetX ID curated (PR #220)

5. aldehyde dehydrogenase (acetylaldehyde, NADP), EC 1.2.1.5
   acetaldehyde + H2O + NADP(+) -> acetate + 2 H+ + NADPH  (mitochondrion)
   Genes: ALD5 or ALD4
   Evidence: PMID 15256563

6. acetyl-CoA synthetase, EC 6.2.1.1
   acetate + ATP + CoA -> acetyl-CoA + AMP + diphosphate  (mitochondrion)
   Genes: ACS1

7. acetyl-CoA hydrolase, EC 3.1.2.1
   acetyl-CoA + H2O -> acetate + CoA + H+  (mitochondrion)
   Genes: ACH1

8. succinyl-CoA:acetate CoA transferase, EC 3.1.2.1
   acetate + succinyl-CoA <-> acetyl-CoA + succinate  (mitochondrion)
   Genes: ACH1
   Evidence: PMID 19298859

9. homocitrate synthase, EC 2.3.3.14
   2-oxoglutarate + acetyl-CoA + H2O -> CoA + H+ + homocitrate  (mitochondrion)
   Genes: LYS21 or LYS20
   Note: MetaNetX ID curated (PR #220)

10. hydroxyacylglutathione hydrolase, EC 3.1.2.6
   (R)-S-lactoylglutathione + H2O -> (R)-lactate + glutathione + H+  (mitochondrion)
   Genes: GLO4

11. (R)-lactate:ferricytochrome-c 2-oxidoreductase, EC 1.1.2.4, 1.1.99.-
   (R)-lactate + 2 ferricytochrome c -> 2 ferrocytochrome c + pyruvate  (mitochondrion)
   Genes: (DLD2 and CYC7) or (DLD2 and CYC1)
   Note: MetaNetX ID curated (PR #220)

12. (R)-2-hydroxyglutarate:pyruvate oxidoreductase, EC 1.1.99.40
   pyruvate + 2-hydroxyglutarate -> (R)-lactate + 2-oxoglutarate  (mitochondrion)
   Genes: DLD2 or DLD3

13. malate synthase, EC 2.3.3.9
   acetyl-CoA + glyoxylate + H2O -> (S)-malate + CoA + H+  (peroxisome)
   Genes: MLS1
   Evidence: PMID 11846793

14. malic enzyme (NAD), EC 1.1.1.38
   (S)-malate + NAD -> CO2 + NADH + pyruvate  (mitochondrion)
   Genes: MAE1
   Evidence: PMID 9603875, 15491864, 22851014

15. malic enzyme (NADP), EC 1.1.1.38
   (S)-malate + NADP(+) -> CO2 + NADPH + pyruvate  (mitochondrion)
   Genes: MAE1
   Evidence: PMID 9603875, 15491864, 22851014

16. (R)-lactate:ferricytochrome-c 2-oxidoreductase, EC 1.1.2.4, 1.1.99.-
   (R)-lactate [cytoplasm] + 2 ferricytochrome c [mitochondrion] -> 2 ferrocytochrome c [mitochondrion] + pyruvate [cytoplasm]
   Genes: (DLD1 and CYC7) or (DLD1 and CYC1) or (CYC7 and DLD3) or (DLD3 and CYC1)
   Note: MetaNetX ID curated (PR #220)

17. pyruvate carboxylase, EC 6.4.1.1
   ATP + bicarbonate + pyruvate -> ADP + H+ + oxaloacetate + phosphate  (cytoplasm)
   Genes: PYC2 or PYC1

18. oxaloacetate carboxy-lyase (pyruvate-forming), EC 4.1.3.17, 4.1.1.3
   H+ + oxaloacetate -> CO2 + pyruvate  (cytoplasm)
   Genes: YER010C
   Note: added after new annotation (PR #142)

19. (S)-lactate:ferricytochrome-c 2-oxidoreductase, EC 1.1.2.3
   (S)-lactate [cytoplasm] + 2 ferricytochrome c [mitochondrion] -> 2 ferrocytochrome c [mitochondrion] + pyruvate [cytoplasm]
   Genes: (CYC7 and CYB2) or (CYC1 and CYB2)
   Note: MetaNetX ID curated (PR #220)

20. hydroxyacylglutathione hydrolase, EC 3.1.2.6
   (R)-S-lactoylglutathione + H2O -> (R)-lactate + glutathione + H+  (cytoplasm)
   Genes: GLO2

21. (R)-lactate hydro-lyase, EC 4.2.1.130
   (R)-lactate + H+ <-> H2O + methylglyoxal  (cytoplasm)
   Genes: HSP31 or SNO4 or HSP33 or HSP32
   Note: added after new annotation (PR #142)

22. L-lactaldehyde:NADP+ 1-oxidoreductase, EC 1.1.1.-, 1.1.1.21, 1.1.1.265, 1.1.1.283
   H+ + methylglyoxal + NADPH -> (S)-lactaldehyde + NADP(+)  (cytoplasm)
   Genes: GRE3 or GRE2
   Evidence: PMID 12722185

23. lactaldehyde dehydrogenase
   (S)-lactaldehyde + H2O + NAD -> (S)-lactate + 2 H+ + NADH  (cytoplasm)
   Genes: GRE2
   Evidence: PMID 3908097

24. lactoylglutathione lyase, EC 4.4.1.5
   glutathione + methylglyoxal -> (R)-S-lactoylglutathione  (cytoplasm)
   Genes: GLO1

Genes: DLD1, CYC7, CYC1, DLD3, DLD2, CYB2, ACH1, ACS1, ACS2, ALD5, ALD4, LYS21, LYS20, GLO2, GLO4, GRE3, GRE2, GLO1, DAL7, MLS1, MAE1, PYC2, PYC1, YER010C, HSP31, SNO4, HSP33, HSP32

Subsystem: Pyruvate metabolism